AGORA2 Streptococcus oralis SK304: genome-scale metabolic model of Streptococcus oralis SK304 (version 2.01)
AGORA2 reconstructs the metabolism of human-associated microbes: drafts from KBase/ModelSEED refined with the DEMETER pipeline (Heinken et al. 2023, PMID 36658342).

The model has 1281 reactions, 1259 metabolites and 883 genes. Metabolites by compartment: cytosol 1135, extracellular space 124.

Subsystems (reactions, genes):
- Exchange/demand reaction: 135, 125
- Glycerophospholipid metabolism: 132, 38
- Transport, extracellular: 128, 107
- Fatty acid synthesis: 85, 6
- Nucleotide interconversion: 64, 48
- Cell wall biosynthesis: 54, 37
- Glycolysis/gluconeogenesis: 30, 37
- Valine, leucine, and isoleucine metabolism: 28, 21
- Folate metabolism: 26, 29
- Methionine and cysteine metabolism: 25, 26
- Xenobiotics metabolism: 24, 15
- Starch and sucrose metabolism: 22, 11
- Pyrimidine synthesis: 22, 17
- Aminosugar metabolism: 20, 30
- Peptide metabolism: 19, 4
- Pyruvate metabolism: 18, 25
- Pentose phosphate pathway: 17, 22
- Pyrimidine catabolism: 16, 19
- Flavonoid, isoflavonoid, and polyphenol metabolism: 16, 14
- Arginine and proline metabolism: 15, 19
- Tryptophan metabolism: 14, 19
- Pentose and glucuronate interconversions: 14, 17
- NAD metabolism: 14, 16
- Purine catabolism: 13, 16
- Galactose metabolism: 13, 24
- CoA synthesis: 12, 10
- Reactions with no subsystem: 12, 11
- Phenylalanine metabolism: 12, 17
- Purine synthesis: 11, 11
- Glycine, serine, alanine, and threonine metabolism: 11, 12
- Fructose and mannose metabolism: 11, 18
- Lysine metabolism: 10, 14
- Fatty acid oxidation: 10, 9
- Miscellaneous: 10, 13
- Thiamine metabolism: 10, 17
- Alanine and aspartate metabolism: 9, 10
- Ubiquinone and other terpenoid-quinone biosynthesis: 9, 0
- Propanoate metabolism: 8, 12
- Glutamate metabolism: 8, 14
- Beta-alanine metabolism: 7, 12
- Tyrosine metabolism: 7, 13
- Squalene and cholesterol synthesis: 7, 16
- Vitamin B6 metabolism: 6, 8
- Plant polysaccharide degradation: 6, 8
- Vitamin B12 metabolism: 6, 0
- Butanoate metabolism: 6, 14
- Glutathione metabolism: 6, 8
- Vitamin B2 metabolism: 6, 14
- Inositol phosphate metabolism: 6, 5
- Sulfur metabolism: 5, 10
- Sphingolipid metabolism: 5, 5
- N-glycan degradation: 5, 6
- Drug metabolism: 5, 3
- Nucleotide sugar metabolism: 5, 10
- Citric acid cycle: 5, 3
- O-glycan degradation: 5, 2
- Nucleotide salvage pathway: 4, 7
- Tetrahydrobiopterin metabolism: 4, 3
- Cholesterol metabolism: 4, 3
- Vitamin A metabolism: 4, 5
- Zeatin biosynthesis: 3, 3
- Bile acid metabolism: 3, 4
- Glyoxylate and dicarboxylate metabolism: 3, 5
- Histidine metabolism: 3, 4
- Urea cycle: 3, 3
- Lipopolysaccharide biosynthesis: 3, 5
- Terpenoid backbone biosynthesis: 3, 3
- Benzoate degradation: 2, 2
- Atrazine degradation: 2, 4
- C5-branched dibasic acid metabolism: 2, 4
- Heme synthesis: 2, 2
- Ascorbate and aldarate metabolism: 2, 3
- Geraniol degradation: 2, 4
- Taurine and hypotaurine metabolism: 2, 3
- Histone phosphorylation: 2, 4
- Limonene and pinene degradation: 2, 2
- Unassigned: 2, 5
- ROS detoxification: 2, 4
- Others: 2, 8
- Carbon fixation pathways in prokaryotes: 1, 1
- Steroid metabolism: 1, 1
- Biotin metabolism: 1, 4
- Toluene degradation: 1, 1
- tRNA Charging: 1, 1
- Glycosphingolipid metabolism: 1, 4
- Arachidonic acid metabolism: 1, 2
- Biosynthesis of siderophore group nonribosomal peptides: 1, 1
- Primary amine metabolism: 1, 3
- Cyanoamino acid metabolism: 1, 2
- Oxidative phosphorylation: 1, 2
- Lipoate metabolism: 1, 1
- Selenoamino acid metabolism: 1, 1
- CoA catabolism: 1, 1
- Bile acid synthesis: 1, 2